Empty model structure (qLSLab/integrate): Urea cycle/amino group metabolism
Organism: an organism or community that the file does not name
6 reactions and 8 genes.
The model file names no subsystems; reactions are grouped by the subsystem or pathway that their identifiers have in BiGG, VMH, KEGG or MetaCyc, so a group may be only a fragment of its pathway.

1. mCA (HCO3Em), EC 4.2.1.1
   CO2m + H2Om => Hm + HCO3m  (mitochondrium)
   Genes: G_ENSG00000169239 [HGNC:1378] or G_ENSG00000174990 [HGNC:1377]

2. OTC (OCBTm), EC 2.1.3.3
   carbamoylphosphatem + ornithinem => citrullinem + Hm + Pim  (mitochondrium)
   Genes: G_ENSG00000036473 [HGNC:8512] Closed in the default model.

3. ARG1 (ARGN), EC 3.5.3.1
   argininec + H2Oc => ornithinec + ureac  (cytosol)
   Genes: G_ENSG00000118520 [HGNC:663]

4. SpermineSynthase (SPRMS), EC 2.5.1.16, 2.5.1.22
   ametamc + spermidinec => 5mtac + Hc + sperminec  (cytosol)
   Genes: G_ENSG00000102172 [HGNC:11123] or G_ENSG00000116649 [HGNC:11296]

5. AGAT (GLYAMDTRc), EC 2.1.4.1
   argininec + glycinec => guanidinoacetatec + ornithinec  (cytosol)
   Genes: G_ENSG00000171766 [HGNC:4175]

6. GAMT (GACMTRc), EC 2.1.1.2
   SAMc + guanidinoacetatec => SAHc + creatinec + Hc  (cytosol)
   Genes: G_ENSG00000130005 [HGNC:4136]

Genes: G_ENSG00000169239, G_ENSG00000174990, G_ENSG00000036473, G_ENSG00000118520, G_ENSG00000102172, G_ENSG00000116649, G_ENSG00000171766, G_ENSG00000130005